Ubiquinone and other terpenoid-quinone biosynthesis in Rhodopseudomonas palustris (strain TIE-1)
Subsystem of Path2Models BMID000000140819, a genome-scale metabolic model of Rhodopseudomonas palustris (strain TIE-1). It holds 24 reactions and 20 genes.
The model assigns no subsystems; reactions are grouped by the KEGG pathway of their KEGG reaction, so a group may be only a fragment of its pathway. Arrows are two-way because the pipeline did not curate directions.

- H(+) + 2-methoxy-6-(all-trans-octaprenyl)phenol + S-adenosyl-L-homocysteine <-> S-adenosyl-L-methionine + 3-(all-trans-octaprenyl)benzene-1,2-diol in the intracellular. S-adenosyl-L-methionine:3-(all-trans-octaprenyl)benzene-1,2-diol 2-O-methyltransferase (EC 2.1.1.222, 2.1.1.64), encoded by Rpal_0607 or MetaCyc_GHPC_4948_MONOMER.
- 3-(all-trans-octaprenyl)benzene-1,2-diol + H2O + NADP(+) <-> H(+) + 2-octaprenylphenol + dioxygen + NADPH in the intracellular. R04987 (EC 1.14.13.-), encoded by Rpal_0085 or MetaCyc_GHPC_87_MONOMER.
- H(+) + 4-hydroxy-3-octaprenylbenzoate <-> CO(2) + 2-octaprenylphenol in the intracellular. 3-octaprenyl-4-hydroxybenzoate carboxy-lyase (EC 4.1.1.-), encoded by Rpal_1000 or Rpal_1001 or MetaCyc_GHPC_1013_MONOMER or MetaCyc_GHPC_1014_MONOMER.
- H(+) + 4-Hydroxy-3-polyprenylbenzoate <-> CO(2) + 2-Polyprenylphenol in the intracellular. 4-hydroxy-3-polyprenylbenzoate carboxy-lyase (EC 4.1.1.-), encoded by Rpal_1000 or Rpal_1001.
- H2O + NADP(+) + 2-Polyprenyl-6-hydroxyphenol <-> H(+) + dioxygen + 2-Polyprenylphenol + NADPH in the intracellular. 2-polyprenylphenol,NADPH:oxygen oxidoreductase (6-hydroxylating), encoded by Rpal_0085.
- CO(2) + homogentisate <-> 3-(4-hydroxyphenyl)pyruvate + dioxygen in the intracellular. 4-Hydroxyphenylpyruvate:oxygen oxidoreductase (hydroxylating,decarboxylating) (EC 1.13.11.27), encoded by Rpal_0005 or MetaCyc_GHPC_5_MONOMER.
- 2-oxoglutarate + L-tyrosine zwitterion <-> 3-(4-hydroxyphenyl)pyruvate + L-glutamate in the intracellular. L-tyrosine:2-oxoglutarate aminotransferase (EC 2.6.1.1, 2.6.1.5, 2.6.1.57, 2.6.1.9), encoded by Rpal_4809 or Rpal_4927.
- H2O + 2-Polyprenyl-6-methoxy-1,4-benzoquinone <-> dioxygen + 2-Polyprenyl-6-methoxyphenol in the intracellular. R08773 (EC 1.14.13.-), encoded by Rpal_0271 or Rpal_2946.
- H(+) + S-adenosyl-L-homocysteine + 2-Polyprenyl-6-methoxyphenol <-> S-adenosyl-L-methionine + 2-Polyprenyl-6-hydroxyphenol in the intracellular. S-adenosyl-L-methionine:3-polyprenylcatechol 1-O-methyltransferase (EC 2.1.1.222), encoded by Rpal_0607.
- S-adenosyl-L-homocysteine + Ubiquinone <-> S-adenosyl-L-methionine + 2-Polyprenyl-3-methyl-5-hydroxy-6-methoxy-1,4-benzoquinone in the intracellular. R08781 (EC 2.1.1.114, 2.1.1.64), encoded by Rpal_0607.
- H(+) + S-adenosyl-L-homocysteine + Ubiquinone-8 <-> S-adenosyl-L-methionine + 5-hydroxy-6-methoxy-3-methyl-2-octaprenyl-1,4-benzoquinone in the intracellular. R05614 (EC 2.1.1.64), encoded by Rpal_0607.
- H(+) + Phylloquinone + S-adenosyl-L-homocysteine <-> S-adenosyl-L-methionine + demethylphylloquinone in the intracellular. R06859 (EC 2.1.1.163), encoded by Rpal_0086.
- H(+) + S-adenosyl-L-homocysteine + Menaquinone <-> S-adenosyl-L-methionine + 2-Demethylmenaquinone in the intracellular. S-adenosyl-L-methione:demethylmenaquinone methyltransferase (EC 2.1.1.163), encoded by Rpal_0086.
- S-adenosyl-L-homocysteine + 2-Polyprenyl-3-methyl-6-methoxy-1,4-benzoquinone <-> S-adenosyl-L-methionine + 2-Polyprenyl-6-methoxy-1,4-benzoquinone in the intracellular. R08774 (EC 2.1.1.201), encoded by Rpal_0086.
- H(+) + S-adenosyl-L-homocysteine + 2-Octaprenyl-3-methyl-6-methoxy-1,4-benzoquinone <-> S-adenosyl-L-methionine + 6-methoxy-2-octaprenyl-1,4-benzoquinone in the intracellular. methyltransferase (EC 2.1.1.163, 2.1.1.201), encoded by Rpal_0086.
- 2-methoxy-6-(all-trans-octaprenyl)phenol + dioxygen + NADPH <-> 6-methoxy-2-octaprenyl-1,4-benzoquinone + H2O + NADP(+) in the intracellular. R04989 (EC 1.14.13.-), encoded by Rpal_0271 or Rpal_2946.
- H2O + 4-hydroxybenzoyl-CoA(4-) <-> H(+) + CoA + 4-hydroxybenzoate in the intracellular. 4-Hydroxybenzoyl-CoA hydrolase (EC 3.1.2.23), encoded by Rpal_1990 or Rpal_0736.
- H(+) + diphosphate(3-) + 4-Hydroxy-3-polyprenylbenzoate <-> 4-hydroxybenzoate + all-trans-Polyprenyl diphosphate in the intracellular. Polyisopentenylpyrolinate:4-hydroxybenzoate nonaprenyltransferase (EC 2.5.1.-, 2.5.1.39), encoded by Rpal_1344.
- 4-hydroxybenzoate + all-trans-Octaprenyl diphosphate <-> diphosphate(3-) + 4-hydroxy-3-octaprenylbenzoate in the intracellular. all-trans-octaprenyl-diphosphate:4-hydroxybenzoate 3-octaprenyltransferase (EC 2.5.1.-, 2.5.1.39), encoded by Rpal_1344.
- H(+) + diphosphate(3-) + nonaprenyl-4-hydroxybenzoate <-> 4-hydroxybenzoate + Solanesyl diphosphate in the intracellular. solanesyl-diphosphate:4-hydroxybenzoate nonaprenyltransferase (EC 2.5.1.39), no gene assigned.
- all-trans-Hexaprenyl diphosphate + 4-hydroxybenzoate <-> diphosphate(3-) + 3-hexaprenyl-4-hydroxybenzoate in the intracellular. R05616 (EC 2.5.1.-, 2.5.1.39), no gene assigned.
- diphosphate(3-) + AMP + 4-coumaroyl-CoA <-> CoA + ATP + trans-4-coumarate in the intracellular. 4-Coumarate:CoA ligase (AMP-forming) (EC 6.2.1.12), encoded by MetaCyc_GHPC_2007_MONOMER.
- H(+) + NADH(2-) + Menaquinone <-> NAD(+) + Menaquinol in the intracellular. NADH:menaquinone oxidoreductase (EC 1.6.5.2), encoded by Rpal_5228.
- H(+) + NADH(2-) + Phylloquinone <-> phyllohydroquinone + NAD(+) in the intracellular. NADH:phylloquinone oxidoreductase (EC 1.6.5.2), encoded by Rpal_5228.

Genes: Rpal_0607, MetaCyc_GHPC_4948_MONOMER, Rpal_0085, MetaCyc_GHPC_87_MONOMER, Rpal_1000, Rpal_1001, MetaCyc_GHPC_1013_MONOMER, MetaCyc_GHPC_1014_MONOMER, Rpal_1990, Rpal_0736, Rpal_0005, MetaCyc_GHPC_5_MONOMER, Rpal_1344, Rpal_0086, Rpal_0271, Rpal_2946, Rpal_5228, Rpal_4809, Rpal_4927, MetaCyc_GHPC_2007_MONOMER